One subsystem of Lactobacillus brevis DmCS_003 (Tjmoutinho/Lactobacillus), a genome-scale metabolic model of Levilactobacillus brevis: 4 reactions and 4 genes.
The model file names no subsystems; reactions are grouped by the subsystem or pathway that their identifiers have in BiGG, VMH, KEGG or MetaCyc, so a group may be only a fragment of its pathway.

1. (S)-3-Hydroxybutanoyl-CoA:NADP+ oxidoreductase, EC 1.1.1.157
   NADP + (S)-3-Hydroxybutyryl-CoA <=> NADPH + H+ + Acetoacetyl-CoA  (cytosol)
   Genes: 1580__SBML_DOT2SBML_DOT__peg_._492 or 1580__SBML_DOT2SBML_DOT__peg_._492

2. 4-Carboxymuconolactone carboxy-lyase, EC 4.1.1.44
   H+ + 4-Carboxymuconolactone => CO2 + 3-oxoadipate-enol-lactone  (cytosol)
   Genes: 1580__SBML_DOT2SBML_DOT__peg_._1504 or 1580__SBML_DOT2SBML_DOT__peg_._1505

3. 4-oxalocrotonate tautomerase, EC 5.3.2.-, 5.3.2.6
   2-Hydroxymuconate => 4-Oxalocrotonate  (cytosol)
   Genes: 1580__SBML_DOT2SBML_DOT__peg_._260

4. 4-hydroxybenzoate,NADPH:oxygen oxidoreductase (1-hydroxylating, decarboxylating), EC 1.14.13.64
   H2O + NADP + CO2 + Quinol => NADPH + O2 + 2 H+ + 4-Hydroxybenzoate  (cytosol)

Subsystem: Benzoate degradation